Lactobacillus kunkeei strain AR114 (Tjmoutinho/Lactobacillus): Glycine, serine and threonine metabolism
Organism: Apilactobacillus kunkeei
14 reactions and 15 genes.
The model file names no subsystems; reactions are grouped by the subsystem or pathway that their identifiers have in BiGG, VMH, KEGG or MetaCyc, so a group may be only a fragment of its pathway.

- ATP + L-Aspartate <=> ADP + 4-Phospho-L-aspartate in the cytosol. ATP:L-aspartate 4-phosphotransferase (EC 2.7.2.4), encoded by 148814_._6_._peg_._459.
- NADPH + H+ + 4-Phospho-L-aspartate => NADP + Phosphate + L-Aspartate4-semialdehyde in the cytosol. L-Aspartate-4-semialdehyde:NADP+ oxidoreductase (phosphorylating) (EC 1.2.1.11), encoded by 148814_._6_._peg_._452 or 148814_._6_._peg_._452.
- NAD + L-Homoserine <=> NADH + H+ + L-Aspartate4-semialdehyde in the cytosol. L-Homoserine:NAD+ oxidoreductase (EC 1.1.1.3), encoded by (148814_._6_._peg_._1313 or 148814_._6_._peg_._648) or (148814_._6_._peg_._1313 or 148814_._6_._peg_._648).
- NADP + L-Homoserine <=> NADPH + H+ + L-Aspartate4-semialdehyde in the cytosol. L-Homoserine:NADP+ oxidoreductase (EC 1.1.1.3), encoded by (148814_._6_._peg_._1313 or 148814_._6_._peg_._648) or (148814_._6_._peg_._1313 or 148814_._6_._peg_._648).
- ATP + L-Homoserine <=> ADP + H+ + O-Phospho-L-homoserine in the cytosol. ATP:L-homoserine O-phosphotransferase (EC 2.7.1.39), encoded by 148814_._6_._peg_._650.
- H2O + O-Phospho-L-homoserine => Phosphate + L-Threonine in the cytosol. O-phospho-L-homoserine phosphate-lyase (adding water;L-threonine-forming) (EC 4.2.3.1, 4.2.99.2), encoded by 148814_._6_._peg_._649.
- NADP + Choline <=> NADPH + H+ + Betaine aldehyde in the cytosol. rxn12191 (EC 1.1.1.-, 1.1.1.1), encoded by 148814_._6_._peg_._1377 or 148814_._6_._peg_._688 or 148814_._6_._peg_._968.
- NAD + Choline <=> NADH + H+ + Betaine aldehyde in the cytosol. choline dehydrogenase (EC 1.1.1.1), encoded by 148814_._6_._peg_._1377 or 148814_._6_._peg_._688 or 148814_._6_._peg_._968.
- NAD + 3-Phosphoglycerate <=> NADH + H+ + 3-Phosphonooxypyruvate in the cytosol. 3-Phospho-D-glycerate:NAD+ 2-oxidoreductase (EC 1.1.1.95), encoded by 148814_._6_._peg_._1117 or 148814_._6_._peg_._486.
- 2-Oxoglutarate + phosphoserine <=> L-Glutamate + 3-Phosphonooxypyruvate in the cytosol. 3-Phosphoserine:2-oxoglutarate aminotransferase (EC 2.6.1.52), encoded by 148814_._6_._peg_._1118.
- NAD + 1-Aminopropan-2-ol => NADH + H+ + Aminoacetone in the cytosol. (R)-1-Aminopropan-2-ol:NAD+ oxidoreductase (EC 1.1.1.75), no gene assigned.
- H2O + O2 + Aminoacetone => NH3 + H2O2 + 2-Oxopropanal in the cytosol. Aminoacetone:oxygen oxidoreductase(deaminating)(flavin-containing) (EC 1.4.3.21, 1.4.3.4), no gene assigned.
- H2O + Glycine + 5-10-Methylenetetrahydrofolate <=> L-Serine + Tetrahydrofolate in the cytosol. 5,10-Methylenetetrahydrofolate:glycine hydroxymethyltransferase (EC 2.1.2.1), encoded by 148814_._6_._peg_._1217 or 148814_._6_._peg_._849.
- Tetrahydrofolate + S-Aminomethyldihydrolipoylprotein => NH3 + 5-10-Methylenetetrahydrofolate + Dihydrolipolprotein in the cytosol. S-aminomethyldihydrolipoylprotein:(6S)-tetrahydrofolate aminomethyltransferase (ammonia-forming) (EC 2.1.2.10), encoded by 148814_._6_._peg_._626.

Genes: 148814_._6_._peg_._459, 148814_._6_._peg_._1217, 148814_._6_._peg_._849, 148814_._6_._peg_._1313, 148814_._6_._peg_._648, 148814_._6_._peg_._452, 148814_._6_._peg_._650, 148814_._6_._peg_._1377, 148814_._6_._peg_._688, 148814_._6_._peg_._968, 148814_._6_._peg_._649, 148814_._6_._peg_._1117, 148814_._6_._peg_._486, 148814_._6_._peg_._626, 148814_._6_._peg_._1118